One subsystem of Path2Models BMID000000140602, a genome-scale metabolic model of Burkholderia gladioli (strain BSR3): 26 reactions and 78 genes.
The model assigns no subsystems; reactions are grouped by the KEGG pathway of their KEGG reaction, so a group may be only a fragment of its pathway. Arrows are two-way because the pipeline did not curate directions.

1. (S)-3-Hydroxybutanoyl-CoA hydro-lyase, EC 4.2.1.-, 4.2.1.116, 4.2.1.17, 4.2.1.55
   H2O + crotonoyl-CoA(4-) <-> (S)-3-hydroxybutanoyl-CoA(4-)  (intracellular)
   Genes: bgla_1g04850 or bgla_1g20550 or bgla_1g36030 or MetaCyc_GHSQ_4868_MONOMER or MetaCyc_GHSQ_4869_MONOMER or MetaCyc_GHSQ_5478_MONOMER or MetaCyc_GHSQ_5513_MONOMER or MetaCyc_GHSQ_6063_MONOMER or MetaCyc_GHSQ_6064_MONOMER or MetaCyc_GHSQ_6793_MONOMER or MetaCyc_GHSQ_2093_MONOMER or MetaCyc_GHSQ_2964_MONOMER or MetaCyc_GHSQ_3500_MONOMER or MetaCyc_GHSQ_3678_MONOMER
   KEGG R03026

2. (S)-3-Hydroxybutanoyl-CoA:NAD+ oxidoreductase, EC 1.1.1.157, 1.1.1.211, 1.1.1.35
   H(+) + NADH(2-) + acetoacetyl-CoA(4-) <-> (S)-3-hydroxybutanoyl-CoA(4-) + NAD(+)  (intracellular)
   Genes: bgla_1g23730 or bgla_1g34280 or bgla_1g35670 or bgla_2g08790
   KEGG R01975

3. 2-oxoadipate dehydrogenase complex, EC 1.2.1.52, 1.2.4.2, 1.8.1.4, 2.3.1.61
   CoA + 2-oxoadipate(2-) + NAD(+) <-> NADH(2-) + CO(2) + glutaryl-CoA(5-)  (intracellular)
   Genes: bgla_1g18060 or bgla_2g07980
   KEGG R01933

4. Glutaryl-CoA:(acceptor) 2,3-oxidoreductase (decarboxylating), EC 1.3.8.6, 1.3.99.7
   CO(2) + crotonoyl-CoA(4-) + a reduced electron-transfer flavoprotein <-> Electron-transferring flavoprotein + glutaryl-CoA(5-)  (intracellular)
   Genes: bgla_1g07430
   KEGG R02488

5. 2-Amino-3-carboxymuconate semialdehyde carboxy-lyase, EC 4.1.1.45
   2 H(+) + cis,cis-2-amino-3-(3-oxoprop-1-enyl)but-2-enedioate <-> CO(2) + 2-aminomuconic 6-semialdehyde  (intracellular)
   Genes: bgla_2g09200 or MetaCyc_GHSQ_4891_MONOMER
   KEGG R04323

6. L-tryptophan:oxygen 2-oxidoreductase (decarboxylating), EC 1.13.12.3
   dioxygen + L-tryptophan zwitterion <-> CO(2) + H2O + indole-3-acetamide  (intracellular)
   KEGG R00679

7. Indole-3-acetamide hydro-lyase, EC 4.2.1.84
   indole-3-acetamide <-> indole-3-acetonitrile + H2O  (intracellular)
   Genes: bgla_2g08610 or bgla_2g08620 or MetaCyc_GHSQ_4832_MONOMER or MetaCyc_GHSQ_4833_MONOMER
   KEGG R04020

8. 3-Indoleacetonitrile aminohydrolase, EC 3.5.5.1
   H(+) + indole-3-acetonitrile + 2 H2O <-> H(+) + NH4(+) + indole-3-acetate  (intracellular)
   Genes: bgla_1g01700 or bgla_1g06650 or MetaCyc_GHSQ_4941_MONOMER or MetaCyc_GHSQ_5183_MONOMER or MetaCyc_GHSQ_6271_MONOMER or MetaCyc_GHSQ_171_MONOMER or MetaCyc_GHSQ_682_MONOMER
   KEGG R03093

9. Indole-3-acetaldehyde:NAD+ oxidoreductase, EC 1.2.1.3
   H2O + indole-3-acetaldehyde + NAD(+) <-> 2 H(+) + NADH(2-) + indole-3-acetate  (intracellular)
   Genes: bgla_1g01120 or bgla_1g17100 or bgla_1g31120 or bgla_2g05950 or bgla_2g08390 or bgla_2g10090 or bgla_2g20750 or bgla_2g24720 or MetaCyc_GHSQ_4809_MONOMER or MetaCyc_GHSQ_6906_MONOMER or MetaCyc_GHSQ_493_MONOMER or MetaCyc_GHSQ_2907_MONOMER or MetaCyc_GHSQ_3853_MONOMER
   KEGG R02678

10. Indole-3-acetamide amidohydrolase, EC 3.5.1.4
   H2O + indole-3-acetamide <-> NH4(+) + indole-3-acetate  (intracellular)
   Genes: bgla_1g15300 or bgla_1g26770 or bgla_1p1730 or bgla_2g05820 or bgla_2g08580 or bgla_2g11470 or MetaCyc_GHSQ_7514_MONOMER or MetaCyc_GHSQ_4422_MONOMER or MetaCyc_GHSQ_4558_MONOMER or MetaCyc_GHSQ_4829_MONOMER or MetaCyc_GHSQ_5117_MONOMER or MetaCyc_GHSQ_5340_MONOMER or MetaCyc_GHSQ_297_MONOMER
   KEGG R03096

11. 5-Hydroxyindoleacetaldehyde:NAD+ oxidoreductase, EC 1.2.1.3
   2 H(+) + NADH(2-) + (5-hydroxyindol-3-yl)acetate <-> (5-hydroxyindol-3-yl)acetaldehyde + H2O + NAD(+)  (intracellular)
   Genes: bgla_1g01120 or bgla_1g17100 or bgla_1g31120 or bgla_2g05950 or bgla_2g08390 or bgla_2g10090 or bgla_2g20750 or bgla_2g24720 or MetaCyc_GHSQ_4809_MONOMER or MetaCyc_GHSQ_6906_MONOMER or MetaCyc_GHSQ_493_MONOMER or MetaCyc_GHSQ_2907_MONOMER or MetaCyc_GHSQ_3853_MONOMER
   KEGG R04903

12. 5-hydroxyindoleacetaldehyde:oxygen oxidoreductase, EC 1.2.3.1
   H(+) + (5-hydroxyindol-3-yl)acetate + hydrogen peroxide <-> (5-hydroxyindol-3-yl)acetaldehyde + H2O + dioxygen  (intracellular)
   Genes: bgla_1g01120 or bgla_1g17100 or bgla_1g31120 or bgla_2g05950 or bgla_2g08390 or bgla_2g10090 or bgla_2g20750 or bgla_2g24720
   KEGG R04904

13. R02670, EC 1.11.1.21, 1.11.1.6
   2 H(+) + 2 hydrogen peroxide + 2 superoxide + Cinnavalininate <-> 2 3-hydroxyanthranilate + 4 dioxygen  (intracellular)
   Genes: bgla_1g00180 or bgla_1g12230 or bgla_1g16590 or bgla_2g04110 or bgla_2g27370 or bgla_2g27730 or bgla_2g28310
   KEGG R02670

14. 3-Hydroxy-L-kynurenine hydrolase, EC 3.7.1.3
   H2O + 3-hydroxy-L-kynurenine zwitterion <-> H(+) + L-alanine zwitterion + 3-hydroxyanthranilate  (intracellular)
   Genes: bgla_1g32830 or MetaCyc_GHSQ_3355_MONOMER
   KEGG R02668

15. 3-Hydroxyanthranilate:oxygen 3,4-oxidoreductase (decyclizing), EC 1.13.11.6
   H(+) + cis,cis-2-amino-3-(3-oxoprop-1-enyl)but-2-enedioate <-> 3-hydroxyanthranilate + dioxygen  (intracellular)
   KEGG R02665

16. L-tryptophan:oxygen 2,3-oxidoreductase (decyclizing), EC 1.13.11.11, 1.13.11.52
   dioxygen + L-tryptophan zwitterion <-> N-formyl-L-kynurenine zwitterion  (intracellular)
   Genes: bgla_1g32840
   KEGG R00678

17. N-Formyl-L-kynurenine amidohydrolase, EC 3.5.1.9
   H(+) + L-kynurenine zwitterion + formate <-> N-formyl-L-kynurenine zwitterion + H2O  (intracellular)
   Genes: bgla_1g32820
   KEGG R01959

18. Formylkynurenine hydrolase, EC 3.7.1.3
   H(+) + N-formylanthranilate + L-alanine zwitterion <-> N-formyl-L-kynurenine zwitterion + H2O  (intracellular)
   Genes: bgla_1g32830
   KEGG R03936

19. L-Kynurenine,NADPH:oxygen oxidoreductase (3-hydroxylating), EC 1.14.13.9
   H2O + NADP(+) + 3-hydroxy-L-kynurenine zwitterion <-> H(+) + L-kynurenine zwitterion + dioxygen + NADPH  (intracellular)
   KEGG R01960

20. L-Kynurenine hydrolase, EC 3.7.1.3
   H2O + L-kynurenine zwitterion <-> H(+) + anthranilate + L-alanine zwitterion  (intracellular)
   Genes: bgla_1g32830 or MetaCyc_GHSQ_3355_MONOMER
   KEGG R00987

21. N-Formylanthranilate amidohydrolase, EC 3.5.1.9
   H2O + N-formylanthranilate <-> H(+) + anthranilate + formate  (intracellular)
   Genes: bgla_1g32820
   KEGG R00988

22. Aryl-formylamine amidohydrolase, EC 3.5.1.9
   H2O + 5-hydroxy-N-formylkynurenine <-> H(+) + 5-hydroxy-L-kynurenine + formate  (intracellular)
   Genes: bgla_1g32820
   KEGG R04911

23. substrate,reduced-flaboprotein:oxygen oxidoreductase (RH-hydroxylating or -epoxidizing), EC 1.14.14.1
   H2O + an oxidized flavoprotein + 6-hydroxymelatonin <-> melatonin + a reduced flavoprotein + dioxygen  (intracellular)
   Genes: MetaCyc_GHSQ_7513_MONOMER
   KEGG R03629

24. Acetyl-CoA:acetyl-CoA C-acetyltransferase, EC 2.3.1.16, 2.3.1.9
   CoA + acetoacetyl-CoA(4-) <-> 2 acetyl-CoA(4-)  (intracellular)
   Genes: bgla_1g22610 or bgla_1g22670 or bgla_1g23710 or bgla_1g36190 or bgla_1g36950
   KEGG R00238

25. R04293
   H2O + quinolinate(2-) <-> cis,cis-2-amino-3-(3-oxoprop-1-enyl)but-2-enedioate  (intracellular)
   KEGG R04293

26. L-Tryptophan:2-oxoglutarate aminotransferase, EC 2.6.1.27
   2-oxoglutarate + L-tryptophan zwitterion <-> 3-(indol-3-yl)pyruvate + L-glutamate  (intracellular)
   Genes: MetaCyc_GHSQ_2943_MONOMER
   KEGG R00684

Subsystem: Tryptophan metabolism